Path2Models BMID000000140996: Steroid hormone biosynthesis
Organism: Yarrowia lipolytica (strain CLIB 122 / E 150)
4 reactions and 1 gene.
The model assigns no subsystems; reactions are grouped by the KEGG pathway of their KEGG reaction, so a group may be only a fragment of its pathway. Arrows are two-way because the pipeline did not curate directions.

1. Estradiol-17beta:NAD+ 17-oxidoreductase (MNXR3033_i), EC 1.1.1.51, 1.1.1.62
   H(+) + NADH(2-) + estrone ⇌ 17beta-estradiol + NAD(+)  (intracellular)
   Genes: YALI0A06787g

2. Estradiol-17beta:NADP+ 17-oxidoreductase (MNXR3028_i), EC 1.1.1.51, 1.1.1.62
   H(+) + estrone + NADPH ⇌ 17beta-estradiol + NADP(+)  (intracellular)
   Genes: YALI0A06787g

3. Estriol:NADP+ 17-oxidoreductase (MNXR5485_i), EC 1.1.1.62
   H(+) + 16alpha-hydroxyestrone + NADPH ⇌ estriol + NADP(+)  (intracellular)
   Genes: YALI0A06787g

4. Estriol:NAD+ 17-oxidoreductase (MNXR5586_i), EC 1.1.1.62
   H(+) + NADH(2-) + 16alpha-hydroxyestrone ⇌ estriol + NAD(+)  (intracellular)
   Genes: YALI0A06787g